One subsystem of SRR9205668.asm1 (Gibbons-Lab/2021_microbiome_course_data), a genome-scale metabolic model of an organism or community that the file does not name: 7 reactions and 6 genes.
The model file names no subsystems; reactions are grouped by the subsystem or pathway that their identifiers have in BiGG, VMH, KEGG or MetaCyc, so a group may be only a fragment of its pathway.

reaction | equation | compartment | EC | gene rule | PMID
Dihydrodipicolinate reductase (NADH) reversible | 2,3-Dihydrodipicolinate + H+ + NADH => NAD+ + 2,3,4,5-Tetrahydrodipicolinate | cytosol | 1.3.1.26 | k141_57_176 | -
L-2,3,4,5-tetrahydrodipicolinate N2-acetyltransferase | Acetyl-CoA + H2O + 2,3,4,5-Tetrahydrodipicolinate <=> CoA + N-Acetyl-L-2-amino-6-oxopimelate | cytosol | 2.3.1.-, 2.3.1.89 | k141_28_18 or k141_40_4 | -
E N-acetyl-L,L-diaminopimelate aminotransferase | L-Glutamate + N-Acetyl-L-2-amino-6-oxopimelate <=> 2-Oxoglutarate + N6-Acetyl-LL-2,6-diaminoheptanedioate | cytosol | 2.6.1.- | k141_36_83 | -
AACT | Acetyl-CoA + 2-Oxoglutarate + H2O + 2 H+ <=> CoA + 2 Hydroxybutane 1 2 4 tricarboxylate C7H7O7 | cytosol | - | k141_26_25 | -
HCITI | 2 Hydroxybutane 1 2 4 tricarboxylate C7H7O7 <=> Homoisocitrate C7H7O7 | cytosol | - | - | -
HICITD | Homoisocitrate C7H7O7 + NAD+ <=> 2 Oxoadipate + CO2 + 3 H+ + NADH | cytosol | - | k141_26_25 | -
N-acetyl-L,L-diaminopimelate deacetylase | H2O + N6-Acetyl-LL-2,6-diaminoheptanedioate <=> LL-2,6-Diaminoheptanedioate + Acetate | cytosol | 3.5.1.47 | k141_38_47 | -

Subsystem: Lysine biosynthesis